# RNA polymerase - Kosakonia sp. CCTCC M2018092
KEGG pathway kot03020
Organism: Kosakonia sp. CCTCC M2018092 (Prokaryotes > Bacteria > Enterobacteria > Kosakonia)
Projected from a reference pathway through KEGG orthologs, so not all of it need apply to this organism.
Class: Genetic Information Processing > Transcription

Genes
* rpoB (EH164_21120): DNA-directed RNA polymerase subunit beta [K03043; EC 2.7.7.6]
* rpoC (EH164_21115): DNA-directed RNA polymerase subunit beta' [K03046; EC 2.7.7.6]
* EH164_02000: DNA-directed RNA polymerase subunit alpha [K03040; EC 2.7.7.6]
* EH164_00415: DNA-directed RNA polymerase subunit omega [K03060; EC 2.7.7.6]
